# Microbial metabolism in diverse environments - Mycolicibacterium pallens (part 1 of 3)
KEGG pathway mpae01120
Organism: Mycolicibacterium pallens (Prokaryotes > Bacteria > Actinomycetota > Mycolicibacterium)
The steps and any description are KEGG's general ones. This genome's genes are matched to them by orthology.
Class: Pathway map

[Reductive pentose phosphate cycle (Calvin cycle) (module M00165, complete in this genome)]
Step 1: CO2 + D-Ribulose 1,5-bisphosphate <=> 3-Phospho-D-glycerate. D-Ribulose 1,5-bisphosphate + CO2 + H2O <=> 2 3-Phospho-D-glycerate (R00024, EC 4.1.1.39). Catalysed by ribulose-bisphosphate carboxylase large chain: K0O64_09700; ribulose-bisphosphate carboxylase small chain: K0O64_09705.
Step 2: 3-Phospho-D-glycerate <=> 3-Phospho-D-glyceroyl phosphate. ATP + 3-Phospho-D-glycerate <=> ADP + 3-Phospho-D-glyceroyl phosphate (R01512, EC 2.7.2.3). Catalysed by phosphoglycerate kinase: K0O64_13205.
Step 3: 3-Phospho-D-glyceroyl phosphate <=> D-Glyceraldehyde 3-phosphate. D-Glyceraldehyde 3-phosphate + Orthophosphate + NAD+ <=> 3-Phospho-D-glyceroyl phosphate + NADH + H+ (R01061, EC 1.2.1.12). Catalysed by glyceraldehyde 3-phosphate dehydrogenase (phosphorylating): gap (K0O64_09960), gap (K0O64_13200).
Step 4: D-Glyceraldehyde 3-phosphate <=> Glycerone phosphate (R01015, EC 5.3.1.1). Catalysed by triosephosphate isomerase (TIM): tpiA (K0O64_13210).
Step 5: D-Glyceraldehyde 3-phosphate + Glycerone phosphate <=> D-Fructose 1,6-bisphosphate. D-Fructose 1,6-bisphosphate <=> Glycerone phosphate + D-Glyceraldehyde 3-phosphate (R01068, EC 4.1.2.13). Catalysed by fructose-bisphosphate aldolase, class I: K0O64_06715, K0O64_09695; fructose-bisphosphate aldolase, class II: fbaA (K0O64_02620).
Step 6: D-Fructose 1,6-bisphosphate <=> D-Fructose 6-phosphate. D-Fructose 1,6-bisphosphate + H2O <=> D-Fructose 6-phosphate + Orthophosphate (R00762, EC 3.1.3.11). Catalysed by fructose-1,6-bisphosphatase I / sedoheptulose-1,7-bisphosphatase: K0O64_09860; fructose-1,6-bisphosphatase II: glpX (K0O64_05960); fructose-bisphosphatase: K0O64_07725.
Step 7: D-Fructose 6-phosphate + D-Glyceraldehyde 3-phosphate <=> D-Erythrose 4-phosphate + D-Xylulose 5-phosphate (R01067, EC 2.2.1.1). Catalysed by transketolase: tkt (K0O64_09675), tkt (K0O64_13265).
Step 8: D-Erythrose 4-phosphate + Glycerone phosphate <=> Sedoheptulose 1,7-bisphosphate. Sedoheptulose 1,7-bisphosphate <=> Glycerone phosphate + D-Erythrose 4-phosphate (R01829, EC 4.1.2.13). Catalysed by fructose-bisphosphate aldolase, class I: K0O64_06715, K0O64_09695; fructose-bisphosphate aldolase, class II: fbaA.
Step 9: From the product of step 7: D-Erythrose 4-phosphate + D-Fructose 6-phosphate <=> Sedoheptulose 7-phosphate + D-Glyceraldehyde 3-phosphate. Sedoheptulose 7-phosphate + D-Glyceraldehyde 3-phosphate <=> D-Erythrose 4-phosphate + D-Fructose 6-phosphate (R08575, EC 2.2.1.2). Catalysed by transaldolase: tal (K0O64_13260).
Step 10: From the product of step 8: Sedoheptulose 1,7-bisphosphate <=> Sedoheptulose 7-phosphate. Sedoheptulose 1,7-bisphosphate + H2O <=> Sedoheptulose 7-phosphate + Orthophosphate (R01845, EC 3.1.3.11, 3.1.3.37). Catalysed by fructose-1,6-bisphosphatase I / sedoheptulose-1,7-bisphosphatase: K0O64_09860.
Step 11: Sedoheptulose 7-phosphate + D-Glyceraldehyde 3-phosphate <=> D-Ribose 5-phosphate + D-Xylulose 5-phosphate (R01641, EC 2.2.1.1). Catalysed by transketolase: tkt.
Step 12: D-Ribose 5-phosphate <=> D-Ribulose 5-phosphate (R01056, EC 5.3.1.6). Catalysed by ribose 5-phosphate isomerase B: K0O64_19890.
Step 13: From the product of step 11: D-Xylulose 5-phosphate <=> D-Ribulose 5-phosphate. D-Ribulose 5-phosphate <=> D-Xylulose 5-phosphate (R01529, EC 5.1.3.1). Catalysed by ribulose-phosphate 3-epimerase: rpe (K0O64_09680), rpe (K0O64_13090).
Step 14: D-Ribulose 5-phosphate <=> D-Ribulose 1,5-bisphosphate. ATP + D-Ribulose 5-phosphate <=> ADP + D-Ribulose 1,5-bisphosphate (R01523, EC 2.7.1.19). Catalysed by phosphoribulokinase: K0O64_09670; phosphoribulokinase: K0O64_09855.

[Pentose phosphate pathway (Pentose phosphate cycle) (module M00004, complete in this genome)]
Step 1: beta-D-Glucose 6-phosphate <=> D-Glucono-1,5-lactone 6-phosphate. beta-D-Glucose 6-phosphate + NADP+ <=> D-Glucono-1,5-lactone 6-phosphate + NADPH + H+ (R02736, EC 1.1.1.363, 1.1.1.49). Catalysed by glucose-6-phosphate 1-dehydrogenase: zwf (K0O64_13255), zwf (K0O64_17720). Alternatively: beta-D-Glucose 6-phosphate + NAD+ <=> D-Glucono-1,5-lactone 6-phosphate + NADH + H+ (R10907, EC 1.1.1.363). Catalysed by glucose-6-phosphate 1-dehydrogenase: zwf.
Step 2: D-Glucono-1,5-lactone 6-phosphate <=> 6-Phospho-D-gluconate. D-Glucono-1,5-lactone 6-phosphate + H2O <=> 6-Phospho-D-gluconate (R02035, EC 3.1.1.31). Catalysed by 6-phosphogluconolactonase: pgl (K0O64_13245).
Step 3: 6-Phospho-D-gluconate <=> D-Ribulose 5-phosphate. 6-Phospho-D-gluconate + NADP+ <=> D-Ribulose 5-phosphate + CO2 + NADPH + H+ (R01528, EC 1.1.1.44). Catalysed by 6-phosphogluconate dehydrogenase: gnd (K0O64_00015), gndA (K0O64_16135), gnd (K0O64_17715). Alternatively: 6-Phospho-D-gluconate + NAD+ <=> D-Ribulose 5-phosphate + CO2 + NADH + H+ (R10221, EC 1.1.1.343). Catalysed by 6-phosphogluconate dehydrogenase: gnd, gndA.
Step 4: D-Ribulose 5-phosphate <=> D-Xylulose 5-phosphate. Reaction R01529 (rpe), as in step 13 of module M00165.
Step 5: From the product of step 3: D-Ribulose 5-phosphate <=> D-Ribose 5-phosphate. Reaction R01056 (K0O64_19890), as in step 12 of module M00165.
Step 6: D-Ribose 5-phosphate + D-Xylulose 5-phosphate <=> Sedoheptulose 7-phosphate + D-Glyceraldehyde 3-phosphate. Reaction R01641 (tkt), as in step 11 of module M00165.
Step 7: Sedoheptulose 7-phosphate + D-Glyceraldehyde 3-phosphate <=> D-Erythrose 4-phosphate + D-Fructose 6-phosphate. Reaction R08575 (tal), as in step 9 of module M00165.
Step 8: D-Erythrose 4-phosphate + D-Xylulose 5-phosphate <=> D-Fructose 6-phosphate + D-Glyceraldehyde 3-phosphate. Reaction R01067 (tkt), as in step 7 of module M00165.
Step 9: D-Fructose 6-phosphate <=> alpha-D-Glucose 6-phosphate. alpha-D-Glucose 6-phosphate <=> D-Fructose 6-phosphate (R13199, EC 5.3.1.9). Catalysed by glucose-6-phosphate isomerase: pgi (K0O64_23810).
Step 10: alpha-D-Glucose 6-phosphate <=> beta-D-Glucose 6-phosphate (R02739, EC 5.3.1.9). Catalysed by glucose-6-phosphate isomerase: pgi.

[Trans-cinnamate degradation, trans-cinnamate => acetyl-CoA (module M00545, complete in this genome)]
Step 1: trans-Cinnamate <=> cis-3-(3-Carboxyethenyl)-3,5-cyclohexadiene-1,2-diol. trans-Cinnamate + Oxygen + NADH + H+ <=> cis-3-(3-Carboxyethenyl)-3,5-cyclohexadiene-1,2-diol + NAD+ (R06783, EC 1.14.12.19). Catalysed by 3-phenylpropionate/trans-cinnamate dioxygenase ferredoxin reductase component: K0O64_27725.
Step 2: cis-3-(3-Carboxyethenyl)-3,5-cyclohexadiene-1,2-diol <=> trans-2,3-Dihydroxycinnamate. Reaction R06785. No gene is listed for this step.
Step 3: From the substrate of step 1: trans-Cinnamate => trans-3-Hydroxycinnamate. Reaction R06781. No gene is listed for this step.
Step 4: trans-3-Hydroxycinnamate <=> trans-2,3-Dihydroxycinnamate. trans-3-Hydroxycinnamate + Oxygen + NADH + H+ <=> trans-2,3-Dihydroxycinnamate + H2O + NAD+ (R06787, EC 1.14.13.127). Catalysed by 3-(3-hydroxy-phenyl)propionate hydroxylase: K0O64_09005, K0O64_09045, K0O64_20995.
Step 5: trans-2,3-Dihydroxycinnamate <=> 2-Hydroxy-6-ketononatrienedioate. trans-2,3-Dihydroxycinnamate + Oxygen <=> 2-Hydroxy-6-ketononatrienedioate (R06788, EC 1.13.11.16). Catalysed by 2,3-dihydroxyphenylpropionate 1,2-dioxygenase: K0O64_20990.
Step 6: 2-Hydroxy-6-ketononatrienedioate <=> 2-Hydroxy-2,4-pentadienoate. 2-Hydroxy-6-ketononatrienedioate + H2O <=> 2-Hydroxy-2,4-pentadienoate + Fumarate (R06789, EC 3.7.1.14). Catalysed by 2-hydroxy-6-oxonona-2,4-dienedioate hydrolase: K0O64_21000, K0O64_21470, K0O64_27370.
Step 7: 2-Hydroxy-2,4-pentadienoate <=> 4-Hydroxy-2-oxopentanoate. 2-Hydroxy-2,4-pentadienoate + H2O <=> 4-Hydroxy-2-oxopentanoate (R02601, EC 4.2.1.80). Catalysed by 2-keto-4-pentenoate hydratase: K0O64_09015, K0O64_25860.
Step 8: 4-Hydroxy-2-oxopentanoate <=> Acetaldehyde. Acetaldehyde + Pyruvate <=> 4-Hydroxy-2-oxopentanoate (R00750, EC 4.1.3.39). Catalysed by 4-hydroxy 2-oxovalerate aldolase: dmpG (K0O64_09025), dmpG (K0O64_25850).
Step 9: Acetaldehyde <=> Acetyl-CoA. Acetaldehyde + CoA + NAD+ <=> Acetyl-CoA + NADH + H+ (R00228, EC 1.2.1.10). Catalysed by acetaldehyde dehydrogenase: K0O64_09020, K0O64_25855.

[Assimilatory sulfate reduction, sulfate => H2S (module M00176, complete in this genome)]
Step 1: Sulfate <=> Adenylyl sulfate. ATP + Sulfate <=> Diphosphate + Adenylyl sulfate (R00529, EC 2.7.7.4). Catalysed by bifunctional enzyme CysN/CysC: cysN (K0O64_22240); sulfate adenylyltransferase subunit 2: cysD (K0O64_22245).
Step 2: Adenylyl sulfate <=> 3'-Phosphoadenylyl sulfate. ATP + Adenylyl sulfate <=> ADP + 3'-Phosphoadenylyl sulfate (R00509, EC 2.7.1.25). Catalysed by bifunctional enzyme CysN/CysC: cysN.
Step 3: 3'-Phosphoadenylyl sulfate <=> Sulfite. Thioredoxin + 3'-Phosphoadenylyl sulfate <=> Thioredoxin disulfide + Sulfite + Adenosine 3',5'-bisphosphate (R02021, EC 1.8.4.8). Catalysed by phosphoadenosine phosphosulfate reductase: K0O64_19250.
Step 4: Sulfite <=> Hydrogen sulfide. Hydrogen sulfide + 3 NADP+ + 3 H2O <=> Sulfite + 3 NADPH + 3 H+ (R00858, EC 1.8.1.2). Catalysed by sulfite reductase (NADPH) flavoprotein alpha-component: K0O64_10370, K0O64_13660. Alternatively: Hydrogen sulfide + 6 Oxidized ferredoxin + 3 H2O <=> Sulfite + 6 Reduced ferredoxin + 6 H+ (R00859, EC 1.8.7.1). Catalysed by sulfite reductase (ferredoxin): K0O64_19245.

[Dissimilatory nitrate reduction, nitrate => ammonia (module M00530, complete in this genome)]
Step 1: Nitrate <=> Nitrite. Nitrite + Acceptor + H2O <=> Nitrate + Reduced acceptor (R00798, EC 1.7.99.-). Catalysed by nitrate reductase / nitrite oxidoreductase, alpha subunit: K0O64_13575; nitrate reductase / nitrite oxidoreductase, beta subunit: narH (K0O64_13580); nitrate reductase gamma subunit: narI (K0O64_13590). Alternatively: Nitrate + Hydroquinone <=> Nitrite + Quinone + H2O (R09497, EC 1.7.5.1). Catalysed by nitrate reductase / nitrite oxidoreductase, alpha subunit: K0O64_13575; nitrate reductase / nitrite oxidoreductase, beta subunit: narH; nitrate reductase gamma subunit: narI.
Step 2: Nitrite <=> Ammonia. Ammonia + 3 NAD+ + 2 H2O <=> Nitrite + 3 NADH + 3 H+ (R00787, EC 1.7.1.15). Catalysed by nitrite reductase (NADH) large subunit: nirB (K0O64_13670); nitrite reductase (NADH) small subunit: nirD (K0O64_13675).

[Phthalate degradation, phthalate => protocatechuate (module M00636, complete in this genome)]
Step 1: Phthalate <=> Phthalate 3,4-cis-dihydrodiol. Phthalate + Oxygen + NADH + H+ <=> Phthalate 3,4-cis-dihydrodiol + NAD+ (R09227, EC 1.14.12.-). Catalysed by phthalate 3,4-dioxygenase subunit alpha: K0O64_27630; phthalate 3,4-dioxygenase subunit beta: K0O64_27625; phthalate 3,4-dioxygenase ferredoxin component: K0O64_27610; phthalate 3,4-dioxygenase ferredoxin reductase component: K0O64_27605.
Step 2: Phthalate 3,4-cis-dihydrodiol <=> 3,4-Dihydroxyphthalate. Phthalate 3,4-cis-dihydrodiol + NAD+ <=> 3,4-Dihydroxyphthalate + NADH + H+ (R09228, EC 1.3.1.-). Catalysed by phthalate 3,4-cis-dihydrodiol dehydrogenase: hcaB (K0O64_27615).
Step 3: 3,4-Dihydroxyphthalate <=> 3,4-Dihydroxybenzoate. 3,4-Dihydroxyphthalate <=> 3,4-Dihydroxybenzoate + CO2 (R01634, EC 4.1.1.69). Catalysed by 3,4-dihydroxyphthalate decarboxylase: K0O64_27345.

[Phosphate acetyltransferase-acetate kinase pathway, acetyl-CoA => acetate (module M00579, complete in this genome)]
Step 1: Acetyl-CoA <=> Acetyl phosphate. Acetyl-CoA + Orthophosphate <=> CoA + Acetyl phosphate (R00230, EC 2.3.1.8). Catalysed by phosphate acetyltransferase: pta (K0O64_02950).
Step 2: Acetyl phosphate <=> Acetate. ATP + Acetate <=> ADP + Acetyl phosphate (R00315, EC 2.7.2.1). Catalysed by acetate kinase: K0O64_02955.

[Reductive citrate cycle (Arnon-Buchanan cycle) (module M00173, partly present)]
Step 1: Acetyl-CoA <=> Pyruvate. 2 Reduced ferredoxin + Acetyl-CoA + CO2 + 2 H+ <=> 2 Oxidized ferredoxin + Pyruvate + CoA (R01196, EC 1.2.7.1, 1.2.7.11). Catalysed by pyruvate ferredoxin oxidoreductase alpha subunit: K0O64_20135; pyruvate ferredoxin oxidoreductase beta subunit: K0O64_20140; pyruvate ferredoxin oxidoreductase gamma subunit: K0O64_20130; 2-oxoglutarate/2-oxoacid ferredoxin oxidoreductase subunit alpha: K0O64_19630; 2-oxoglutarate/2-oxoacid ferredoxin oxidoreductase subunit beta: K0O64_19625.
Step 2: Pyruvate <=> Phosphoenolpyruvate. ATP + Pyruvate + H2O <=> AMP + Phosphoenolpyruvate + Orthophosphate (R00199, EC 2.7.9.2). Catalysed by pyruvate, water dikinase: ppsA (K0O64_11830).
Step 3: Phosphoenolpyruvate <=> Oxaloacetate. Orthophosphate + Oxaloacetate <=> H2O + Phosphoenolpyruvate + CO2 (R00345, EC 4.1.1.31). Catalysed by phosphoenolpyruvate carboxylase: ppc (K0O64_13225).
  Alternative to steps 2-3: Pyruvate <=> Oxaloacetate. ATP + Pyruvate + HCO3- <=> ADP + Orthophosphate + Oxaloacetate (R00344, EC 6.4.1.1). Catalysed by pyruvate carboxylase: K0O64_10245.
Step 4: Oxaloacetate <=> (S)-Malate. Reaction R00342. No gene is listed for this step.
Step 5: (S)-Malate <=> Fumarate. (S)-Malate <=> Fumarate + H2O (R01082, EC 4.2.1.2). Catalysed by fumarate hydratase, class II: K0O64_05955.
Step 6: Fumarate <=> Succinate. Quinone + Succinate <=> Hydroquinone + Fumarate (R02164, EC 1.3.5.1). Catalysed by succinate dehydrogenase flavoprotein subunit: K0O64_01685, sdhA (K0O64_07040), K0O64_27565; succinate dehydrogenase iron-sulfur subunit: K0O64_01680, K0O64_07035; succinate dehydrogenase cytochrome b subunit: sdhC (K0O64_07050); succinate dehydrogenase membrane anchor subunit: K0O64_07045.
Step 7: Succinate <=> Succinyl-CoA. ATP + Succinate + CoA <=> ADP + Orthophosphate + Succinyl-CoA (R00405, EC 6.2.1.5). Catalysed by succinyl-CoA synthetase alpha subunit: sucD (K0O64_23715); succinyl-CoA synthetase beta subunit: sucC (K0O64_23720).
Step 8: Succinyl-CoA <=> 2-Oxoglutarate. 2 Reduced ferredoxin + Succinyl-CoA + CO2 + 2 H+ <=> 2 Oxidized ferredoxin + 2-Oxoglutarate + CoA (R01197, EC 1.2.7.11, 1.2.7.3). Catalysed by 2-oxoglutarate/2-oxoacid ferredoxin oxidoreductase subunit alpha: K0O64_19630; 2-oxoglutarate/2-oxoacid ferredoxin oxidoreductase subunit beta: K0O64_19625.
Step 9: 2-Oxoglutarate <=> Isocitrate. Isocitrate + NADP+ <=> 2-Oxoglutarate + CO2 + NADPH + H+ (R00267, EC 1.1.1.42). Catalysed by isocitrate dehydrogenase: K0O64_06900.
Step 10: Isocitrate <=> cis-Aconitate. Isocitrate <=> cis-Aconitate + H2O (R01900, EC 4.2.1.3). Catalysed by aconitate hydratase: acnA (K0O64_13380).
Step 11: cis-Aconitate <=> Citrate. Citrate <=> cis-Aconitate + H2O (R01325, EC 4.2.1.3). Catalysed by aconitate hydratase: acnA.
Step 12: Citrate <=> (3S)-Citryl-CoA. Reaction R01322. No gene is listed for this step.
Step 13: (3S)-Citryl-CoA <=> Oxaloacetate + Acetyl-CoA. Reaction R00354. No gene is listed for this step.

[F420 biosynthesis, archaea (module M00378, partly present)]
Step 1: 5-Amino-6-(1-D-ribitylamino)uracil <=> 5-Amino-5-(4-hydroxybenzyl)-6-(D-ribitylimino)-5,6-dihydrouracil. 5-Amino-6-(1-D-ribitylamino)uracil + L-Tyrosine + S-Adenosyl-L-methionine <=> 5-Amino-5-(4-hydroxybenzyl)-6-(D-ribitylimino)-5,6-dihydrouracil + Iminoglycine + L-Methionine + 5'-Deoxyadenosine (R12161, EC 2.5.1.147). Catalysed by FO synthase: K0O64_22840.
Step 2: 5-Amino-5-(4-hydroxybenzyl)-6-(D-ribitylimino)-5,6-dihydrouracil <=> 7,8-Didemethyl-8-hydroxy-5-deazariboflavin. 5-Amino-5-(4-hydroxybenzyl)-6-(D-ribitylimino)-5,6-dihydrouracil + S-Adenosyl-L-methionine <=> 7,8-Didemethyl-8-hydroxy-5-deazariboflavin + Ammonia + L-Methionine + 5'-Deoxyadenosine (R12162, EC 4.3.1.32). Catalysed by FO synthase: K0O64_22840.
Step 3: New starting compound: (2S)-2-Phospholactate <=> (2S)-Lactyl-2-diphospho-5'-guanosine. (2S)-2-Phospholactate + GTP <=> (2S)-Lactyl-2-diphospho-5'-guanosine + Diphosphate (R09397, EC 2.7.7.68). Catalysed by 2-phospho-L-lactate/phosphoenolpyruvate guanylyltransferase: cofC (K0O64_10120).
Step 4: (2S)-Lactyl-2-diphospho-5'-guanosine + 7,8-Didemethyl-8-hydroxy-5-deazariboflavin <=> Coenzyme F420-0. 7,8-Didemethyl-8-hydroxy-5-deazariboflavin + (2S)-Lactyl-2-diphospho-5'-guanosine <=> Coenzyme F420-0 + GMP (R09398, EC 2.7.8.28). Catalysed by LPPG:FO 2-phospho-L-lactate transferase: cofD (K0O64_07425).
Step 5: Coenzyme F420-0 <=> Coenzyme F420-1. Coenzyme F420-0 + GTP + L-Glutamate <=> Coenzyme F420-1 + GDP + Orthophosphate (R09399, EC 6.3.2.31). Catalysed by dehydro coenzyme F420 reductase / coenzyme F420-0:L-glutamate ligase / coenzyme F420-1:gamma-L-glutamate ligase: K0O64_07420.
Step 6: Coenzyme F420-1 <=> Coenzyme F420. Coenzyme F420-1 + GTP + L-Glutamate <=> Coenzyme F420 + GDP + Orthophosphate (R09400, EC 6.3.2.34). Catalysed by dehydro coenzyme F420 reductase / coenzyme F420-0:L-glutamate ligase / coenzyme F420-1:gamma-L-glutamate ligase: K0O64_07420.

[Further reactions]
  Acetyl-CoA <=> Malonyl-CoA. ATP + Acetyl-CoA + HCO3- <=> ADP + Orthophosphate + Malonyl-CoA (R00742, EC 6.4.1.2). Catalysed by acetyl-CoA carboxylase biotin carboxyl carrier protein: K0O64_07675; acetyl-CoA/propionyl-CoA/long-chain acyl-CoA carboxylase, biotin carboxylase, biotin carboxyl carrier protein: K0O64_07315; acetyl-CoA/propionyl-CoA carboxylase carboxyl transferase subunit: K0O64_18635.
  3-Hydroxypropionyl-CoA <=> Propenoyl-CoA. 3-Hydroxypropionyl-CoA <=> Propenoyl-CoA + H2O (R03045, EC 4.2.1.17). Catalysed by enoyl-CoA hydratase: K0O64_05800, K0O64_09510, K0O64_13360, K0O64_20570; 3-hydroxyacyl-CoA dehydrogenase / enoyl-CoA hydratase / 3-hydroxybutyryl-CoA epimerase: K0O64_24470.
  Propenoyl-CoA <=> Propanoyl-CoA. Propanoyl-CoA + NADP+ <=> Propenoyl-CoA + NADPH + H+ (R00919, EC 1.3.1.-). Catalysed by acrylyl-CoA reductase (NADPH): K0O64_08345.
  Propanoyl-CoA <=> (S)-Methylmalonyl-CoA. ATP + Propanoyl-CoA + HCO3- <=> ADP + Orthophosphate + (S)-Methylmalonyl-CoA (R01859, EC 6.4.1.3). Catalysed by acetyl-CoA/propionyl-CoA/long-chain acyl-CoA carboxylase, biotin carboxylase, biotin carboxyl carrier protein: K0O64_07315; acetyl-CoA/propionyl-CoA carboxylase carboxyl transferase subunit: K0O64_18635; propionyl-CoA/long-chain acyl-CoA carboxylase carboxyl transferase subunit: K0O64_07350; acyl-CoA carboxylase epsilon subunit: K0O64_07345.
  (S)-Methylmalonyl-CoA <=> (R)-Methylmalonyl-CoA. (R)-Methylmalonyl-CoA <=> (S)-Methylmalonyl-CoA (R02765, EC 5.1.99.1). Catalysed by methylmalonyl-CoA/ethylmalonyl-CoA epimerase: mce (K0O64_21885).
  (R)-Methylmalonyl-CoA <=> Succinyl-CoA (R00833, EC 5.4.99.2). Catalysed by methylmalonyl-CoA mutase: mutA (K0O64_13455), scpA (K0O64_13460); methylmalonyl-CoA mutase, N-terminal domain: K0O64_21655; methylmalonyl-CoA mutase, C-terminal domain: K0O64_21650.
  2-Methylfumaryl-CoA <=> 3-Methylfumaryl-CoA (R09283, EC 5.4.1.3). Catalysed by 2-methylfumaryl-CoA isomerase: K0O64_00650.
  Crotonoyl-CoA <=> (S)-3-Hydroxybutanoyl-CoA. (S)-3-Hydroxybutanoyl-CoA <=> Crotonoyl-CoA + H2O (R03026, EC 4.2.1.17). Catalysed by enoyl-CoA hydratase: K0O64_05800, K0O64_09510, K0O64_13360, K0O64_20570; 3-hydroxyacyl-CoA dehydrogenase / enoyl-CoA hydratase / 3-hydroxybutyryl-CoA epimerase: K0O64_24470.
  (S)-3-Hydroxybutanoyl-CoA <=> Acetoacetyl-CoA. (S)-3-Hydroxybutanoyl-CoA + NAD+ <=> Acetoacetyl-CoA + NADH + H+ (R01975, EC 1.1.1.35). Catalysed by 3-hydroxyacyl-CoA dehydrogenase / enoyl-CoA hydratase / 3-hydroxybutyryl-CoA epimerase: K0O64_24470.
  Acetoacetyl-CoA <=> Acetyl-CoA. 2 Acetyl-CoA <=> CoA + Acetoacetyl-CoA (R00238, EC 2.3.1.16, 2.3.1.9). Catalysed by acetyl-CoA C-acetyltransferase: K0O64_01620, K0O64_05815, K0O64_07020, K0O64_15930, K0O64_21315, K0O64_21400, K0O64_21600, K0O64_21880, K0O64_23710, K0O64_24010, K0O64_24475, K0O64_24750, K0O64_24810, K0O64_25780, K0O64_25915, K0O64_25980; acetyl-CoA acyltransferase: K0O64_21600, K0O64_25915, K0O64_25980, K0O64_02675, K0O64_05735, K0O64_06190, K0O64_12690, K0O64_14985, K0O64_21535.
  2-Hydroxymuconate <=> gamma-Oxalocrotonate (R03966, EC 5.3.2.6). Catalysed by 4-oxalocrotonate tautomerase: K0O64_18705.
  2-Hydroxy-5-methyl-cis,cis-muconate <=> 2-Oxo-5-methyl-cis-muconate (R05389, EC 5.3.2.6). Catalysed by 4-oxalocrotonate tautomerase: K0O64_18705.
  (2S)-Ethylmalonyl-CoA <=> (2R)-Ethylmalonyl-CoA (R09979, EC 5.1.99.1). Catalysed by methylmalonyl-CoA/ethylmalonyl-CoA epimerase: mce.
  Oxaloacetate + Acetyl-CoA <=> Citrate. Citrate + CoA <=> Acetyl-CoA + H2O + Oxaloacetate (R00351, EC 2.3.3.1). Catalysed by citrate synthase: K0O64_24270, K0O64_24295.
  Isocitrate <=> Oxalosuccinate. Isocitrate + NADP+ <=> Oxalosuccinate + NADPH + H+ (R01899, EC 1.1.1.42). Catalysed by isocitrate dehydrogenase: K0O64_06900.
  Oxalosuccinate <=> 2-Oxoglutarate. Oxalosuccinate <=> 2-Oxoglutarate + CO2 (R00268, EC 1.1.1.42). Catalysed by isocitrate dehydrogenase: K0O64_06900.
  2-Oxoglutarate <=> L-Glutamate. L-Glutamate + NADP+ + H2O <=> 2-Oxoglutarate + Ammonia + NADPH + H+ (R00248, EC 1.4.1.13, 1.4.1.4). Catalysed by glutamate dehydrogenase (NADP+): gdhA (K0O64_23260); glutamate synthase (NADPH) large chain: gltB (K0O64_17630), gltB (K0O64_28450); glutamate synthase (NADPH) small chain: K0O64_17625, K0O64_28445.
  5-Aminopentanoate <=> 5-Oxopentanoate. 5-Aminopentanoate + 2-Oxoglutarate <=> 5-Oxopentanoate + L-Glutamate (R02274, EC 2.6.1.48). Catalysed by 4-aminobutyrate aminotransferase / (S)-3-amino-2-methylpropionate transaminase / 5-aminovalerate transaminase: gabT (K0O64_12460).
  5-Oxopentanoate <=> Glutarate. 5-Oxopentanoate + NAD+ + H2O <=> Glutarate + NADH + H+ (R02401, EC 1.2.1.20). Catalysed by succinate-semialdehyde dehydrogenase / glutarate-semialdehyde dehydrogenase: K0O64_01885, K0O64_15225, K0O64_23805.
  (S)-2-Hydroxyglutarate <=> 2-Oxoglutarate. (S)-2-Hydroxyglutarate + Quinone <=> 2-Oxoglutarate + Hydroquinone (R12217, EC 1.1.5.13). Catalysed by (S)-2-hydroxyglutarate dehydrogenase: lhgO (K0O64_14730).
  Glutaryl-CoA <=> Crotonoyl-CoA. Glutaryl-CoA + Electron-transferring flavoprotein <=> Crotonoyl-CoA + Reduced electron-transferring flavoprotein + CO2 (R02488, EC 1.3.8.6). Catalysed by glutaryl-CoA dehydrogenase: K0O64_01880.
  L-2-Aminoadipate 6-semialdehyde <=> L-2-Aminoadipate (R13037). Catalysed by L-aminoadipate-semialdehyde dehydrogenase: K0O64_07220.
  Glycine <=> L-Serine. 5,10-Methylenetetrahydrofolate + Glycine + H2O <=> Tetrahydrofolate + L-Serine (R00945, EC 2.1.2.1). Catalysed by glycine hydroxymethyltransferase: K0O64_05925.
  D-Glycerate <=> 2-Phospho-D-glycerate. D-Glycerate + ATP <=> 2-Phospho-D-glycerate + ADP (R08572, EC 2.7.1.165). Catalysed by glycerate 2-kinase: K0O64_18230.
  2-Phospho-D-glycerate <=> Phosphoenolpyruvate. 2-Phospho-D-glycerate <=> Phosphoenolpyruvate + H2O (R00658, EC 4.2.1.11). Catalysed by enolase 1/2/3: eno (K0O64_23120).
  2-(1,2-Epoxy-1,2-dihydrophenyl)acetyl-CoA <=> 2-Oxepin-2(3H)-ylideneacetyl-CoA (R09837, EC 5.3.3.18). Catalysed by 2-(1,2-epoxy-1,2-dihydrophenyl)acetyl-CoA isomerase: K0O64_18380, K0O64_24765.
  3-Oxo-5,6-dehydrosuberyl-CoA <=> 5-Carboxy-2-pentenoyl-CoA. 3-Oxo-5,6-dehydrosuberyl-CoA + CoA <=> 5-Carboxy-2-pentenoyl-CoA + Acetyl-CoA (R09839, EC 2.3.1.223). Catalysed by 2-(1,2-epoxy-1,2-dihydrophenyl)acetyl-CoA isomerase: K0O64_18380, K0O64_24765.
  5-Carboxy-2-pentenoyl-CoA <=> (3S)-3-Hydroxyadipyl-CoA. 5-Carboxy-2-pentenoyl-CoA + H2O <=> (3S)-3-Hydroxyadipyl-CoA (R06942, EC 4.2.1.17). Catalysed by enoyl-CoA hydratase: K0O64_05800, K0O64_09510, K0O64_13360, K0O64_20570; 3-hydroxyacyl-CoA dehydrogenase / enoyl-CoA hydratase / 3-hydroxybutyryl-CoA epimerase: K0O64_24470.
  (3S)-3-Hydroxyadipyl-CoA <=> 3-Oxoadipyl-CoA. (3S)-3-Hydroxyadipyl-CoA + NAD+ <=> 3-Oxoadipyl-CoA + NADH + H+ (R06941, EC 1.1.1.157, 1.1.1.35). Catalysed by 3-hydroxybutyryl-CoA dehydrogenase: K0O64_03505; 3-hydroxyacyl-CoA dehydrogenase / enoyl-CoA hydratase / 3-hydroxybutyryl-CoA epimerase: K0O64_24470.
  3-Oxoadipyl-CoA <=> Succinyl-CoA. Succinyl-CoA + Acetyl-CoA <=> CoA + 3-Oxoadipyl-CoA (R00829, EC 2.3.1.16). Catalysed by acetyl-CoA acyltransferase: K0O64_21600, K0O64_25915, K0O64_25980, K0O64_02675, K0O64_05735, K0O64_06190, K0O64_12690, K0O64_14985, K0O64_21535.
  5,10-Methylenetetrahydromethanopterin <=> 5-Methyl-5,6,7,8-tetrahydromethanopterin. 5,10-Methylenetetrahydromethanopterin + Reduced coenzyme F420 <=> 5-Methyl-5,6,7,8-tetrahydromethanopterin + Coenzyme F420 (R04464, EC 1.5.98.2). Catalysed by 5,10-methylenetetrahydromethanopterin reductase: K0O64_15015.
  Acetate <=> Acetyl-CoA. ATP + Acetate + CoA <=> AMP + Diphosphate + Acetyl-CoA (R00235, EC 6.2.1.1). Catalysed by acetyl-CoA synthetase: acsA (K0O64_11950), acs (K0O64_26525).
  10-Formyltetrahydrofolate <=> 5,10-Methenyltetrahydrofolate. 5,10-Methenyltetrahydrofolate + H2O <=> 10-Formyltetrahydrofolate + H+ (R01655, EC 3.5.4.9). Catalysed by methylenetetrahydrofolate dehydrogenase (NADP+) / methenyltetrahydrofolate cyclohydrolase: K0O64_06865.
  5,10-Methenyltetrahydrofolate <=> 5,10-Methylenetetrahydrofolate. 5,10-Methylenetetrahydrofolate + NADP+ <=> 5,10-Methenyltetrahydrofolate + NADPH (R01220, EC 1.5.1.5). Catalysed by methylenetetrahydrofolate dehydrogenase (NADP+) / methenyltetrahydrofolate cyclohydrolase: K0O64_06865.
  L-Aspartate <=> 4-Phospho-L-aspartate. ATP + L-Aspartate <=> ADP + 4-Phospho-L-aspartate (R00480, EC 2.7.2.4). Catalysed by aspartate kinase: K0O64_26905.
  4-Phospho-L-aspartate <=> L-Aspartate 4-semialdehyde. L-Aspartate 4-semialdehyde + Orthophosphate + NADP+ <=> 4-Phospho-L-aspartate + NADPH + H+ (R02291, EC 1.2.1.11). Catalysed by aspartate-semialdehyde dehydrogenase: K0O64_26900.
  2-Hydroxycyclohexane-1-carbonyl-CoA <=> 2-Oxocyclohexane-1-carbonyl-CoA. 2-Hydroxycyclohexane-1-carbonyl-CoA + NAD+ <=> 2-Oxocyclohexane-1-carbonyl-CoA + NADH + H+ (R05582, EC 1.1.1.-). Catalysed by 2-hydroxycyclohexanecarboxyl-CoA dehydrogenase: K0O64_08045, K0O64_10805, K0O64_15595.
  3-Oxopropanoate <=> Acetyl-CoA. 3-Oxopropanoate + CoA + NAD+ <=> Acetyl-CoA + CO2 + NADH + H+ (R00705, EC 1.2.1.18, 1.2.1.27). Catalysed by malonate-semialdehyde dehydrogenase (acetylating) / methylmalonate-semialdehyde dehydrogenase: K0O64_05380, K0O64_15185, K0O64_19740.
  3-Oxopropanoate <=> Acetyl-CoA. 3-Oxopropanoate + CoA + NADP+ <=> Acetyl-CoA + CO2 + NADPH + H+ (R00706, EC 1.2.1.18). Catalysed by malonate-semialdehyde dehydrogenase (acetylating) / methylmalonate-semialdehyde dehydrogenase: K0O64_05380, K0O64_15185, K0O64_19740.
  D-Fructose 6-phosphate <=> D-Fructose 1,6-bisphosphate. ATP + D-Fructose 6-phosphate <=> ADP + D-Fructose 1,6-bisphosphate (R00756, EC 2.7.1.11). Catalysed by 6-phosphofructokinase 2: K0O64_11850; ATP-dependent phosphofructokinase / diphosphate-dependent phosphofructokinase: K0O64_09640.
  2-Oxo-2,3-dihydrofuran-5-acetate <=> 3-Oxoadipate. 2-Oxo-2,3-dihydrofuran-5-acetate + H2O <=> 3-Oxoadipate (R02991, EC 3.1.1.24). Catalysed by 3-oxoadipate enol-lactonase / 4-carboxymuconolactone decarboxylase: pcaC (K0O64_27270).
  Phthalate <=> cis-4,5-Dihydroxycyclohexa-1(6),2-diene-1,2-dicarboxylate. Phthalate + Oxygen + NADH + H+ <=> cis-4,5-Dihydroxycyclohexa-1(6),2-diene-1,2-dicarboxylate + NAD+ (R03630, EC 1.14.12.7). Catalysed by phthalate 4,5-dioxygenase: K0O64_27755.
  cis-4,5-Dihydroxycyclohexa-1(6),2-diene-1,2-dicarboxylate <=> 4,5-Dihydroxyphthalate. cis-4,5-Dihydroxycyclohexa-1(6),2-diene-1,2-dicarboxylate + NAD+ <=> 4,5-Dihydroxyphthalate + NADH + H+ (R05275, EC 1.3.1.64). Catalysed by phthalate 4,5-cis-dihydrodiol dehydrogenase: K0O64_27355.
